Arginine and proline metabolism in an organism or community that the file does not name
Subsystem of S_parasanguinis (behzadk/ParaGEM), a genome-scale metabolic model of an organism or community that the file does not name. It holds 7 reactions and 7 genes.
The model file names no subsystems; reactions are grouped by the subsystem or pathway that their identifiers have in BiGG, VMH, KEGG or MetaCyc, so a group may be only a fragment of its pathway.

reaction | equation | compartment | EC | gene rule | PMID
CBPS: Carbamoyl-phosphate synthase (glutamine-hydrolysing) | 2 ATP + L-Glutamine + H2O + Bicarbonate -> 2 ADP + Carbamoyl phosphate + L-Glutamate + 2 H+ + Phosphate | cytosol | 6.3.5.5 | AEH55639_1 and AEH55640_1 | -
OCBT: Ornithine carbamoyltransferase | Carbamoyl phosphate + Ornithine <-> L-Citrulline + H+ + Phosphate | cytosol | 2.1.3.3 | AEH55213_1 or AEH55579_1 | -
GLU5K: Glutamate 5-kinase | ATP + L-Glutamate -> ADP + L-Glutamate 5-phosphate | cytosol | 2.7.2.11 | AEH55714_1 | -
G5SD: Glutamate-5-semialdehyde dehydrogenase | L-Glutamate 5-phosphate + H+ + NADPH -> L-Glutamate 5-semialdehyde + NADP+ + Phosphate | cytosol | 1.2.1.41 | AEH55713_1 | -
G5SADs: L-glutamate 5-semialdehyde dehydratase (spontaneous) | L-Glutamate 5-semialdehyde -> 1-Pyrroline-5-carboxylate + H+ + H2O | cytosol | - | none (spontaneous) | -
P5CR: Pyrroline-5-carboxylate reductase | 1-Pyrroline-5-carboxylate + 2 H+ + NADPH -> NADP+ + L-Proline | cytosol | 1.5.1.2 | AEH55712_1 | -
P5CRx: Pyrroline-5-carboxylate reductase(nadh) | 1-Pyrroline-5-carboxylate + 2 H+ + NADH -> NAD+ + L-Proline | cytosol | 1.5.99.8 | AEH55712_1 | -